One subsystem of 1033730.6 (emmamglass/ProbioticsAndWomensHealth), a genome-scale metabolic model of Aeromicrobium massiliense JC14: 6 reactions and 5 genes.
The model file names no subsystems; reactions are grouped by the subsystem or pathway that their identifiers have in BiGG, VMH, KEGG or MetaCyc, so a group may be only a fragment of its pathway.
Identifiers like rpy:Y013_03650 are KEGG genes, often of other species, which seem to stand in for this genome's matching genes.

- H2O + Chloroacetic acid <=> Glycolate + H+ + Cl- in the cytosol. Chloroacetic acid halidohydrolase (EC 3.8.1.2, 3.8.1.3), encoded by rpy:Y013_03650 or mff:MFFC18_14860.
- trans-4-Carboxymethylenebut-2-en-4-olide + H2O <=> Maleylacetate + H+ in the cytosol. 4-carboxymethylenebut-2-en-4-olide lactonohydrolase (EC 3.1.1.45), encoded by euz:DVS28_a3168 or bop:AXW83_05005 or llu:AKJ09_01258.
- 4-Carboxymethylenebut-2-en-4-olide + H2O <=> H+ + Maleylacetate in the cytosol. 4-Carboxymethylenebut-2-en-4-olide lactonohydrolase (EC 3.1.1.45), encoded by euz:DVS28_a3168 or bop:AXW83_05005 or llu:AKJ09_01258.
- 2,5-Dichloro-carboxymethylenebut-2-en-4-olide + H2O => 2,5-Dichloro-4-oxohex-2-enedioate + H+ in the cytosol. 4-carboxymethylenebut-2-en-4-olide lactonohydrolase (EC 3.1.1.45), encoded by euz:DVS28_a3168 or bop:AXW83_05005 or llu:AKJ09_01258.
- 2,3,5-Trichlorodienelactone + H2O => 2,3,5-Trichloromaleylacetate + H+ in the cytosol. 2,3,5-trichlorodienelactone lactonohydrolase (EC 3.1.1.45), encoded by euz:DVS28_a3168 or bop:AXW83_05005 or llu:AKJ09_01258.
- Protoanemonin + H2O <=> cis-Acetylacrylate + H+ in the cytosol. Protoanemonin lactonohydrolase (EC 3.1.1.45), encoded by euz:DVS28_a3168 or bop:AXW83_05005 or llu:AKJ09_01258.

Genes: rpy:Y013_03650, mff:MFFC18_14860, euz:DVS28_a3168, bop:AXW83_05005, llu:AKJ09_01258

Subsystem: Chlorocyclohexane and chlorobenzene degradation